One subsystem of Cecum.out.p_ctg.gfa.seq.fa.len.linear.fa.bin.852 (ParkinsonLab/ChickenGIT_modeling), a genome-scale metabolic model of an organism or community that the file does not name: 76 reactions and 4 genes.

1. Butanoate:CoA ligase (AMP-forming), EC 6.2.1.2, 6.2.1.3
   ATP + CoA + Butyrate → H+ + PPi + AMP + Butyryl-CoA  (cytosol)
   Genes: sequence_4_156327_157814
   KEGG R01176; MetaNetX MNXR106852

2. Palmitate:CoA ligase (AMP-forming), EC 6.2.1.2, 6.2.1.3
   ATP + CoA + Palmitate → H+ + PPi + AMP + Palmitoyl-CoA  (cytosol)
   Genes: sequence_4_156327_157814
   KEGG R01280; MetaNetX MNXR99153

3. FACOAL140(ISO), EC 6.2.1.2, 6.2.1.3
   ATP + CoA + fa1 → PPi + AMP + fa1coa  (cytosol)
   Genes: sequence_4_156327_157814

4. FACOAL150(anteiso), EC 6.2.1.2, 6.2.1.3
   ATP + CoA + fa4 → PPi + AMP + fa4coa  (cytosol)
   Genes: sequence_4_156327_157814

5. FACOAL150(ISO), EC 6.2.1.2, 6.2.1.3
   ATP + CoA + fa3 → PPi + AMP + fa3coa  (cytosol)
   Genes: sequence_4_156327_157814

6. FACOAL160(ISO), EC 6.2.1.2, 6.2.1.3
   ATP + CoA + fa6 → PPi + AMP + fa6coa  (cytosol)
   Genes: sequence_4_156327_157814

7. FACOAL170(anteiso), EC 6.2.1.2, 6.2.1.3
   ATP + CoA + fa12 → PPi + AMP + fa12coa  (cytosol)
   Genes: sequence_4_156327_157814

8. FACOAL170(ISO), EC 6.2.1.2, 6.2.1.3
   ATP + CoA + fa11 → PPi + AMP + fa11coa  (cytosol)
   Genes: sequence_4_156327_157814

9. Butyryl-[acyl-carrier protein]:malonyl-CoA C-acyltransferase(decarboxylating, oxoacyl- and enoyl-reducing), EC 2.3.1.85, 2.3.1.86
   H+ + NADH + But-2-enoyl-[acyl-carrier protein] → NAD + Butyryl-ACP  (cytosol)
   Genes: sequence_4_156228_157802
   KEGG R04429; MetaNetX MNXR108883

10. butyryl-[acyl-carrier protein]:malonyl-[acyl-carrier-protein] C-acyltransferase (decarboxylating), EC 2.3.1.179, 2.3.1.41
   H+ + Butyryl-ACP + Malonyl-acyl-carrierprotein- → CO2 + 3-Oxohexanoyl-[acp] + ACP  (cytosol)
   Genes: sequence_4_154916_156139 or sequence_4_156228_157802
   KEGG R04952; MetaNetX MNXR109245

11. (3R)-3-Hydroxyhexanoyl-[acyl-carrier-protein]:NADP+ oxidoreductase, EC 2.3.1.85, 2.3.1.86
   NADP + D-3-Hydroxyhexanoyl-[acp] ⇌ H+ + NADPH + 3-Oxohexanoyl-[acp]  (cytosol)
   Genes: sequence_4_156228_157802
   KEGG R04953; MetaNetX MNXR94952

12. Dodecanoyl-[acyl-carrier protein]:malonyl-CoA C-acyltransferase(decarboxylating, oxoacyl- and enoyl-reducing), EC 2.3.1.85, 2.3.1.86
   H+ + NADH + (2E)-Dodecenoyl-[acp] → NAD + Dodecanoyl-ACP  (cytosol)
   Genes: sequence_4_156228_157802
   KEGG R04724; MetaNetX MNXR109080

13. dodecanoyl-[acyl-carrier-protein]:malonyl-[acyl-carrier-protein] C-acyltransferase (decarboxylating), EC 2.3.1.179, 2.3.1.41
   H+ + Dodecanoyl-ACP + Malonyl-acyl-carrierprotein- → CO2 + 3-oxotetradecanoyl-acp + ACP  (cytosol)
   Genes: sequence_4_154916_156139 or sequence_4_156228_157802
   KEGG R04726; MetaNetX MNXR109082

14. (3R)-3-Hydroxytetradecanoyl-[acyl-carrier-protein]:NADP+ oxidoreductase, EC 2.3.1.85, 2.3.1.86
   NADP + HMA ⇌ H+ + NADPH + 3-oxotetradecanoyl-acp  (cytosol)
   Genes: sequence_4_156228_157802
   KEGG R04566; MetaNetX MNXR94944

15. Dodecanoyl-[acyl-carrier-protein] hydrolase, EC 3.1.2.21
   H2O + Dodecanoyl-ACP → H+ + ACP + ddca  (cytosol)
   Genes: sequence_7_137597_135354
   KEGG R04014; MetaNetX MNXR108591

16. acyl-coenzyme A ligase, EC 6.2.1.2, 6.2.1.3
   ATP + CoA + ddca → H+ + PPi + AMP + Lauroyl-CoA  (cytosol)
   Genes: sequence_4_156327_157814
   MetaNetX MNXR120051

17. (3R)-3-Hydroxybutanoyl-[acyl-carrier-protein] hydro-lyase, EC 2.3.1.85, 2.3.1.86
   D-3-Hydroxyhexanoyl-[acp] ⇌ H2O + (2E)-Hexenoyl-[acp]  (cytosol)
   Genes: sequence_4_156228_157802
   KEGG R04954; MetaNetX MNXR94887

18. Hexanoyl-[acyl-carrier protein]:malonyl-CoA C-acyltransferase(decarboxylating, oxoacyl- and enoyl-reducing), EC 2.3.1.85, 2.3.1.86
   H+ + NADH + (2E)-Hexenoyl-[acp] → NAD + Hexanoyl-ACP  (cytosol)
   Genes: sequence_4_156228_157802
   KEGG R04955; MetaNetX MNXR109246

19. hexanoyl-[acyl-carrier protein]:malonyl-[acyl-carrier-protein] C-acyltransferase (decarboxylating), EC 2.3.1.179, 2.3.1.41
   H+ + Hexanoyl-ACP + Malonyl-acyl-carrierprotein- → CO2 + 3-oxooctanoyl-acp + ACP  (cytosol)
   Genes: sequence_4_154916_156139 or sequence_4_156228_157802
   KEGG R04957; MetaNetX MNXR109248

20. (3R)-3-Hydroxyoctanoyl-[acyl-carrier-protein]:NADP+ oxidoreductase, EC 2.3.1.85, 2.3.1.86
   NADP + (R)-3-Hydroxyoctanoyl-[acyl-carrier protein] ⇌ H+ + NADPH + 3-oxooctanoyl-acp  (cytosol)
   Genes: sequence_4_156228_157802
   KEGG R04536; MetaNetX MNXR94953

21. (3R)-3-Hydroxypalmitoyl-[acyl-carrier-protein] hydro-lyase, EC 2.3.1.85, 2.3.1.86
   R-3-hydroxypalmitoyl-acyl-carrierprotein- ⇌ H2O + (2E)-Hexadecenoyl-[acp]  (cytosol)
   Genes: sequence_4_156228_157802
   KEGG R04544; MetaNetX MNXR94881

22. Hexadecanoyl-[acyl-carrier protein]:malonyl-CoA C-acyltransferase(decarboxylating, oxoacyl- and enoyl-reducing), EC 2.3.1.85, 2.3.1.86
   H+ + NADH + (2E)-Hexadecenoyl-[acp] → NAD + hexadecanoyl-acp  (cytosol)
   Genes: sequence_4_156228_157802
   KEGG R04969; MetaNetX MNXR109258

23. (3R)-3-Hydroxybutanoyl-[acyl-carrier-protein] hydro-lyase, EC 2.3.1.85, 2.3.1.86
   (R)-3-Hydroxyoctanoyl-[acyl-carrier protein] → H2O + (2E)-Octenoyl-[acp]  (cytosol)
   Genes: sequence_4_156228_157802
   KEGG R04537; MetaNetX MNXR94888

24. Octanoyl-[acyl-carrier protein]:malonyl-CoA C-acyltransferase(decarboxylating, oxoacyl- and enoyl-reducing), EC 2.3.1.85, 2.3.1.86
   H+ + NADH + (2E)-Octenoyl-[acp] → NAD + Octanoyl-ACP  (cytosol)
   Genes: sequence_4_156228_157802
   KEGG R04958; MetaNetX MNXR109249

25. Octanoyl-[acyl-carrier protein]:malonyl-[acyl-carrier-protein] C-acyltransferase (decarboxylating), EC 2.3.1.179, 2.3.1.41
   H+ + Octanoyl-ACP + Malonyl-acyl-carrierprotein- → CO2 + 3-oxodecanoyl-acp + ACP  (cytosol)
   Genes: sequence_4_154916_156139 or sequence_4_156228_157802
   KEGG R04960; MetaNetX MNXR109251

26. (3R)-3-Hydroxydecanoyl-[acyl-carrier-protein]:NADP+ oxidoreductase, EC 2.3.1.85, 2.3.1.86
   H+ + NADPH + 3-oxodecanoyl-acp → NADP + (R)-3-Hydroxydecanoyl-[acyl-carrier protein]  (cytosol)
   Genes: sequence_4_156228_157802
   KEGG R04534; MetaNetX MNXR94941

27. (3R)-3-Hydroxybutanoyl-[acyl-carrier-protein] hydro-lyase, EC 2.3.1.85, 2.3.1.86
   (R)-3-Hydroxydecanoyl-[acyl-carrier protein] ⇌ H2O + (2E)-Decenoyl-[acp]  (cytosol)
   Genes: sequence_4_156228_157802
   KEGG R04535; MetaNetX MNXR94876

28. Decanoyl-[acyl-carrier protein]:malonyl-CoA C-acyltransferase(decarboxylating, oxoacyl- and enoyl-reducing), EC 2.3.1.85, 2.3.1.86
   H+ + NADH + (2E)-Decenoyl-[acp] → NAD + Decanoyl-ACP  (cytosol)
   Genes: sequence_4_156228_157802
   KEGG R04961; MetaNetX MNXR109252

29. Decanoyl-[acyl-carrier protein]:malonyl-[acyl-carrier-protein] C-acyltransferase (decarboxylating), EC 2.3.1.179, 2.3.1.41
   H+ + Decanoyl-ACP + Malonyl-acyl-carrierprotein- → CO2 + 3-oxododecanoyl-acp + ACP  (cytosol)
   Genes: sequence_4_154916_156139 or sequence_4_156228_157802
   KEGG R04963; MetaNetX MNXR109254

30. (3R)-3-Hydroxydodecanoyl-[acyl-carrier-protein]:NADP+ oxidoreductase, EC 2.3.1.85, 2.3.1.86
   NADP + D-3-Hydroxydodecanoyl-[acp] ⇌ H+ + NADPH + 3-oxododecanoyl-acp  (cytosol)
   Genes: sequence_4_156228_157802
   KEGG R04964; MetaNetX MNXR94942

31. fatty-acyl-ACP hydrolase, EC 3.1.2.14
   H2O + Decanoyl-ACP → H+ + ACP + Decanoate  (cytosol)
   KEGG R08158; MetaNetX MNXR111735

32. fatty-acid--CoA ligase (decanoate), peroxisomal, EC 6.2.1.2, 6.2.1.3
   ATP + CoA + Decanoate → H+ + PPi + AMP + Decanoyl-CoA  (cytosol)
   Genes: sequence_4_156327_157814
   MetaNetX MNXR118203

33. fatty-acyl-ACP hydrolase, EC 3.1.2.14
   H2O + Octanoyl-ACP → H+ + ACP + octanoate  (cytosol)
   KEGG R08157; MetaNetX MNXR111734

34. octanoyl-CoA ligase, EC 6.2.1.2, 6.2.1.3
   ATP + CoA + octanoate → H+ + PPi + AMP + Octanoyl-CoA  (cytosol)
   Genes: sequence_4_156327_157814
   MetaNetX MNXR99205

35. (3R)-3-Hydroxypalmitoyl-[acyl-carrier-protein] hydro-lyase, EC 2.3.1.85, 2.3.1.86
   HMA ⇌ H2O + (2E)-Tetradecenoyl-[acp]  (cytosol)
   Genes: sequence_4_156228_157802
   KEGG R04568; MetaNetX MNXR94879

36. Tetradecanoyl-[acyl-carrier protein]:malonyl-CoA C-acyltransferase(decarboxylating, oxoacyl- and enoyl-reducing), EC 2.3.1.85, 2.3.1.86
   H+ + NADH + (2E)-Tetradecenoyl-[acp] → NAD + Myristoyl-ACP  (cytosol)
   Genes: sequence_4_156228_157802
   KEGG R04966; MetaNetX MNXR109255

37. Tetradecanoyl-[acyl-carrier protein]:malonyl-[acyl-carrier-protein] C-acyltransferase (decarboxylating), EC 2.3.1.179, 2.3.1.41
   H+ + Myristoyl-ACP + Malonyl-acyl-carrierprotein- → CO2 + 3-oxohexadecanoyl-acp + ACP  (cytosol)
   Genes: sequence_4_154916_156139 or sequence_4_156228_157802
   KEGG R04968; MetaNetX MNXR109257

38. (3R)-3-Hydroxypalmitoyl-[acyl-carrier-protein]:NADP+ oxidoreductase, EC 2.3.1.85, 2.3.1.86
   NADP + R-3-hydroxypalmitoyl-acyl-carrierprotein- ⇌ H+ + NADPH + 3-oxohexadecanoyl-acp  (cytosol)
   Genes: sequence_4_156228_157802
   KEGG R04543; MetaNetX MNXR94946

39. fatty-acyl-ACP hydrolase, EC 3.1.2.14
   H2O + Myristoyl-ACP → H+ + ACP + Myristic acid  (cytosol)
   KEGG R08159; MetaNetX MNXR111736

40. acyl-coenzyme A ligase, EC 6.2.1.2, 6.2.1.3
   ATP + CoA + Myristic acid → H+ + PPi + AMP + Myristoyl-CoA  (cytosol)
   Genes: sequence_4_156327_157814

41. (3R)-3-Hydroxybutanoyl-[acyl-carrier protein]:NADP+ oxidoreductase, EC 2.3.1.85, 2.3.1.86
   NADP + (R)-3-Hydroxybutanoyl-[acyl-carrier protein] ⇌ H+ + NADPH + Acetoacetyl-ACP  (cytosol)
   Genes: sequence_4_156228_157802
   KEGG R04533; MetaNetX MNXR94951

42. 3-oxoacyl-[acyl-carrier-protein] synthase (n-C12:1), EC 2.3.1.179, 2.3.1.41
   H+ + Malonyl-acyl-carrierprotein- + cis-dec-3-enoyl-[acyl-carrier protein] → CO2 + ACP + 3-oxo-cis-dodec-5-enoyl-[acyl-carrier protein]  (cytosol)
   Genes: sequence_4_154916_156139

43. 3-oxoacyl-[acyl-carrier-protein] synthase (n-C14:1), EC 2.3.1.179, 2.3.1.41
   H+ + Malonyl-acyl-carrierprotein- + cis-dodec-5-enoyl-[acyl-carrier protein] → CO2 + ACP + 3-oxo-cis-myristol-7-eoyl-[acyl-carrier protein]  (cytosol)
   Genes: sequence_4_154916_156139

44. 3-oxoacyl-[acyl-carrier-protein] synthase (n-C16:1), EC 2.3.1.179, 2.3.1.41
   H+ + Malonyl-acyl-carrierprotein- + Tetradecenoyl-ACP → CO2 + ACP + 3-oxo-cis-palm-9-eoyl-[acyl-carrier protein]  (cytosol)
   Genes: sequence_4_154916_156139

45. 3-oxoacyl-[acyl-carrier-protein] synthase (n-C18:0), EC 2.3.1.179, 2.3.1.41
   H+ + Malonyl-acyl-carrierprotein- + Palmitoyl-ACP → CO2 + ACP + 3-Oxooctadecanoyl-[acyl-carrier protein]  (cytosol)
   Genes: sequence_4_154916_156139

46. 3-oxoacyl-[acyl-carrier-protein] synthase (n-C18:1), EC 2.3.1.179, 2.3.1.41
   H+ + Malonyl-acyl-carrierprotein- + Hexadecenoyl-ACP → CO2 + ACP + 3-oxo-cis-vacc-11-enoyl-[acyl-carrier protein]  (cytosol)
   Genes: sequence_4_154916_156139

47. fatty-acid-CoA ligase (decanoate transport via vectoral Co-A coupling), EC 6.2.1.2, 6.2.1.3
   ATP [cytosol] + CoA [cytosol] + H+ [extracellular space] + Decanoate [extracellular space] → 2 H+ [cytosol] + PPi [cytosol] + AMP [cytosol] + Decanoyl-CoA [cytosol]
   Genes: sequence_4_156327_157814

48. fatty-acid-CoA ligase (dodecanoate transport via vectoral Co-A coupling), EC 6.2.1.2, 6.2.1.3
   ATP [cytosol] + CoA [cytosol] + H+ [extracellular space] + ddca [extracellular space] → 2 H+ [cytosol] + PPi [cytosol] + AMP [cytosol] + Lauroyl-CoA [cytosol]
   Genes: sequence_4_156327_157814

49. fatty-acid-CoA ligase (tetradecanoate transport via vectoral Co-A coupling), EC 6.2.1.2, 6.2.1.3
   ATP [cytosol] + CoA [cytosol] + H+ [extracellular space] + Myristic acid [extracellular space] → 2 H+ [cytosol] + PPi [cytosol] + AMP [cytosol] + Myristoyl-CoA [cytosol]
   Genes: sequence_4_156327_157814

50. fatty-acid-CoA ligase (tetradecenoate transport via vectoral Co-A coupling), EC 6.2.1.2, 6.2.1.3
   ATP [cytosol] + CoA [cytosol] + H+ [extracellular space] + tetradecenoate [extracellular space] → H+ [cytosol] + PPi [cytosol] + AMP [cytosol] + Tetradecenoyl-CoA [cytosol]
   Genes: sequence_4_156327_157814

51. fatty-acid-CoA ligase (hexadecanoate transport via vectoral Co-A coupling), EC 6.2.1.2, 6.2.1.3
   ATP [cytosol] + CoA [cytosol] + H+ [extracellular space] + Palmitate [extracellular space] → 2 H+ [cytosol] + PPi [cytosol] + AMP [cytosol] + Palmitoyl-CoA [cytosol]
   Genes: sequence_4_156327_157814

52. fatty-acid-CoA ligase (hexadecenoate transport via vectoral Co-A coupling), EC 6.2.1.2, 6.2.1.3
   ATP [cytosol] + CoA [cytosol] + H+ [extracellular space] + hexadecenoate [extracellular space] → H+ [cytosol] + PPi [cytosol] + AMP [cytosol] + Hexadecenoyl-CoA [cytosol]
   Genes: sequence_4_156327_157814

53. fatty-acid-CoA ligase (octadecanoate transport via vectoral Co-A coupling), EC 6.2.1.2, 6.2.1.3
   ATP [cytosol] + CoA [cytosol] + H+ [extracellular space] + ocdca [extracellular space] → 2 H+ [cytosol] + PPi [cytosol] + AMP [cytosol] + strcoa [cytosol]
   Genes: sequence_4_156327_157814

54. fatty-acid-CoA ligase (octadecenoate transport via vectoral Co-A coupling), EC 6.2.1.2, 6.2.1.3
   ATP [cytosol] + CoA [cytosol] + H+ [extracellular space] + octadecenoate [extracellular space] → H+ [cytosol] + PPi [cytosol] + AMP [cytosol] + Octadecenoyl-CoA [cytosol]
   Genes: sequence_4_156327_157814

55. fatty-acid-CoA ligase (hexanoate transport via vectoral Co-A coupling), EC 6.2.1.2, 6.2.1.3
   ATP [cytosol] + CoA [cytosol] + H+ [extracellular space] + Hexanoate [extracellular space] → 2 H+ [cytosol] + PPi [cytosol] + AMP [cytosol] + Hexanoyl-CoA [cytosol]
   Genes: sequence_4_156327_157814

56. fatty-acid-CoA ligase (octanoate transport via vectoral Co-A coupling), EC 6.2.1.2, 6.2.1.3
   ATP [cytosol] + CoA [cytosol] + H+ [extracellular space] + octanoate [extracellular space] → 2 H+ [cytosol] + PPi [cytosol] + AMP [cytosol] + Octanoyl-CoA [cytosol]
   Genes: sequence_4_156327_157814

57. fatty-acid--CoA ligase (octadecynoate), EC 6.2.1.2, 6.2.1.3
   ATP + CoA + octadecynoate → PPi + AMP + Octadecynoyl-CoA  (cytosol)
   Genes: sequence_4_156327_157814

58. fatty-acyl-ACP hydrolase, EC 3.1.2.14
   H2O + Octadecanoyl-ACP → H+ + ACP + ocdca  (cytosol)

59. acyl-coenzyme A ligase, EC 6.2.1.2, 6.2.1.3
   ATP + CoA + ocdca → H+ + PPi + AMP + strcoa  (cytosol)
   Genes: sequence_4_156327_157814
   MetaNetX MNXR99164

60. fatty-acid--CoA ligase (Iso-C16:1), EC 6.2.1.2, 6.2.1.3
   ATP + CoA + Fatty acid (Iso-C16:1) ⇌ H+ + PPi + AMP + Iso-C16:1 CoA  (cytosol)
   Genes: sequence_4_156327_157814

61. fatty-acid--CoA ligase (anteiso-C17:1), EC 6.2.1.2, 6.2.1.3
   ATP + CoA + Fatty acid (Anteiso-C17:1) ⇌ H+ + PPi + AMP + Anteiso-C17:1 CoA  (cytosol)
   Genes: sequence_4_156327_157814

62. fatty-acid--CoA ligase (Iso-C17:1), EC 6.2.1.2, 6.2.1.3
   ATP + CoA + Fatty acid (Iso-C17:1) ⇌ H+ + PPi + AMP + Iso-C17:1 CoA  (cytosol)
   Genes: sequence_4_156327_157814

63. fatty-acid--CoA ligase (Iso-C14:0), EC 6.2.1.2, 6.2.1.3
   ATP + CoA + fa1 → PPi + AMP + Iso-C14:0 CoA  (cytosol)
   Genes: sequence_4_156327_157814

64. fatty-acid--CoA ligase (anteiso-C15:0), EC 6.2.1.2, 6.2.1.3
   ATP + CoA + fa4 → PPi + AMP + Anteiso-C15:0 CoA  (cytosol)
   Genes: sequence_4_156327_157814

65. fatty-acid--CoA ligase (Iso-C15:0), EC 6.2.1.2, 6.2.1.3
   ATP + CoA + fa3 → PPi + AMP + Iso-C15:0 CoA  (cytosol)
   Genes: sequence_4_156327_157814

66. fatty-acid--CoA ligase (Iso-C16:0), EC 6.2.1.2, 6.2.1.3
   ATP + CoA + fa6 → PPi + AMP + Iso-C16:0 CoA  (cytosol)
   Genes: sequence_4_156327_157814

67. fatty-acid--CoA ligase (Iso-C17:0), EC 6.2.1.2, 6.2.1.3
   ATP + CoA + fa11 → PPi + AMP + Iso-C17:0 CoA  (cytosol)
   Genes: sequence_4_156327_157814

68. acyl coa transferase (c18:1(c9)), EC 6.2.1.2, 6.2.1.3
   ATP + CoA + Oleate → H+ + PPi + AMP + cis-octadec-9-enoyl-coa  (cytosol)
   Genes: sequence_4_156327_157814
   MetaNetX MNXR122919

69. b-ketoacyl synthetase (Iso-C14:0), EC 2.3.1.179, 2.3.1.41
   12 H+ + 8 NADPH + 4 Malonyl-acyl-carrierprotein- + Iso-C6:0 ACP → 4 H2O + 4 CO2 + 8 NADP + 4 ACP + Iso-C14:0 ACP  (cytosol)
   Genes: sequence_4_154916_156139

70. b-ketoacyl synthetase (Iso-C15:0), EC 2.3.1.179, 2.3.1.41
   12 H+ + 8 NADPH + 4 Malonyl-acyl-carrierprotein- + Iso-C7:0 ACP → 4 H2O + 4 CO2 + 8 NADP + 4 ACP + iso-C15:0 ACP  (cytosol)
   Genes: sequence_4_154916_156139

71. b-ketoacyl synthetase (C15:0), EC 2.3.1.179, 2.3.1.41
   15 H+ + 10 NADPH + 5 Malonyl-acyl-carrierprotein- + Fatty Acid (n-C5:0 ACP) → 5 H2O + 5 CO2 + 10 NADP + 5 ACP + pentadecanoyl-ACP (n-C15:0ACP)  (cytosol)
   Genes: sequence_4_154916_156139

72. b-ketoacyl synthetase (Iso-C16:0), EC 2.3.1.179, 2.3.1.41
   15 H+ + 10 NADPH + 5 Malonyl-acyl-carrierprotein- + Iso-C6:0 ACP → 5 H2O + 5 CO2 + 10 NADP + 5 ACP + Iso-C16:0 ACP  (cytosol)
   Genes: sequence_4_154916_156139

73. b-ketoacyl synthetase (C17:0), EC 2.3.1.179, 2.3.1.41
   18 H+ + 12 NADPH + 6 Malonyl-acyl-carrierprotein- + Fatty Acid (n-C5:0 ACP) → 6 H2O + 6 CO2 + 12 NADP + 6 ACP + heptadecanoyl-ACP (n-C17:0ACP)  (cytosol)
   Genes: sequence_4_154916_156139

74. MALONYL-ACPDECARBOX-RXN, EC 2.3.1.179, 2.3.1.41
   H+ + Malonyl-acyl-carrierprotein- → CO2 + Acetyl-ACP  (cytosol)
   Genes: sequence_4_154916_156139

75. Acyl-[acyl-carrier-protein]:malonyl-[acyl-carrier-protein] C-acyltransferase (decarboxylating), EC 2.3.1.179, 2.3.1.41
   H+ + Malonyl-acyl-carrierprotein- + Acetyl-ACP → CO2 + Acetoacetyl-ACP + ACP  (cytosol)
   Genes: sequence_4_154916_156139 or sequence_4_156228_157802
   KEGG R04355; MetaNetX MNXR100912

76. RXN-9548, EC 3.1.2.14
   H2O + Stearoyl-[acyl-carrier protein] → H+ + ACP + ocdca  (cytosol)

Genes: sequence_4_156327_157814, sequence_4_156228_157802, sequence_4_154916_156139, sequence_7_137597_135354

Subsystem: palmitate biosynthesis II (type II fatty acid synthase)